Galactose metabolism in Aggregatibacter actinomycetemcomitans D7S-1
Subsystem of Path2Models BMID000000142110, a genome-scale metabolic model of Aggregatibacter actinomycetemcomitans D7S-1. It holds 12 reactions and 9 genes.
The model assigns no subsystems; reactions are grouped by the KEGG pathway of their KEGG reaction, so a group may be only a fragment of its pathway. Arrows are two-way because the pipeline did not curate directions.

reaction | equation | compartment | EC | gene rule | PMID
MNXR37123_i: UTP:alpha-D-glucose-1-phosphate uridylyltransferase | H(+) + diphosphate(3-) + UDP-D-glucose(2-) <=> H(+) + UTP (3-) + alpha-D-glucose 1-phosphate(2-) | intracellular | 2.7.7.9 | D7S_01020 | -
MNXR56013_i: UDP-glucose:alpha-D-galactose-1-phosphate uridylyltransferase | alpha-D-galactose 1-phosphate(2-) + UDP-D-glucose(2-) <=> alpha-D-glucose 1-phosphate(2-) + UDP-alpha-D-galactose | intracellular | 2.7.7.12 | D7S_01544 | -
MNXR55998_i: UDP-glucose 4-epimerase | UDP-D-glucose(2-) <=> UDP-alpha-D-galactose | intracellular | 5.1.3.2 | D7S_00480 | -
MNXR55540_i: UTP:alpha-D-galactose-1-phosphate uridylyltransferase | H(+) + diphosphate(3-) + UDP-alpha-D-galactose <=> H(+) + UTP (3-) + alpha-D-galactose 1-phosphate(2-) | intracellular | 2.7.7.10 | D7S_01544 | -
MNXR32659_i: ATP:D-galactose 1-phosphotransferase | H(+) + alpha-D-galactose 1-phosphate(2-) + ADP <=> ATP + D-galactopyranose | intracellular | 2.7.1.6 | D7S_01545 | -
MNXR59464_i: UTP:D-Tagatose 6-phosphate 1-phosphotransferase | 2 H(+) + D-tagatose 1,6-bisphosphate + UDP <=> UTP (3-) + D-tagatofuranose 6-phosphate(2-) | intracellular | 2.7.1.11 | D7S_01972 | -
MNXR2713_i: Galactitol-1-phosphate:NAD oxidoreductase | H(+) + NADH(2-) + D-tagatofuranose 6-phosphate(2-) <=> galactitol 1-phosphate + NAD(+) | intracellular | 1.1.1.-, 1.1.1.251 | D7S_02347 | -
MNXR4173_i: ATP:D-tagatose-6-phosphate 1-phosphotransferase | H(+) + D-tagatose 1,6-bisphosphate + ADP <=> ATP + D-tagatofuranose 6-phosphate(2-) | intracellular | 2.7.1.11, 2.7.1.144, 2.7.1.145, 2.7.1.56 | D7S_01972 | -
MNXR59463_i: CTP:D-Tagatose 6-phosphate 1-phosphotransferase | 2 H(+) + D-tagatose 1,6-bisphosphate + CDP <=> CTP(3-) + D-tagatofuranose 6-phosphate(2-) | intracellular | 2.7.1.11 | D7S_01972 | -
MNXR59465_i: ITP:D-Tagatose 6-phosphate 1-phosphotransferase | 2 H(+) + D-tagatose 1,6-bisphosphate + IDP <=> ITP(3-) + D-tagatofuranose 6-phosphate(2-) | intracellular | 2.7.1.11 | D7S_01972 | -
MNXR5031_i: D-tagatose 1,6-bisphosphate D-glyceraldehyde-3-phosphate-lyase (glycerone-phosphate-forming) | D-tagatose 1,6-bisphosphate <=> D-glyceraldehyde 3-phosphate + glycerone phosphate | intracellular | 4.1.2.40 | D7S_02345 or D7S_02346 | -
MNXR55928_i: sucrose glucohydrolase | sucrose + H2O <=> beta-D-fructofuranose + D-glucopyranose | intracellular | 3.2.1.10, 3.2.1.20, 3.2.1.26, 3.2.1.48 | D7S_01872 | -